adenosylcobalamin salvage from cobalamin in an organism or community that the file does not name
Subsystem of CFT073 (PaulineGHG/aucomana), a genome-scale metabolic model of an organism or community that the file does not name. It holds 5 reactions and 2 genes.

1. Ethanolamine utilization cobalamin adenosyltransferase
   cob(I)alamin-[corrinoid adenosyltranferase] + ATP => adenosylcob(III)alamin-[corrinoid adenosyltranferase] + triphosphate  (cytosol)
   Genes: (c1735) or (c2984)

2. Ethanolamine utilization cobalamin adenosyltransferase
   adenosylcob(III)alamin-[corrinoid adenosyltranferase] => adenosylcobalamin + a  (cytosol)
   Genes: (c2984) or (c1735)

3. Ethanolamine utilization cobalamin adenosyltransferase
   cob(II)alamin + a => cob(II)alamin-[corrinoid adenosyltranferase]  (cytosol)
   Genes: (c1735) or (c2984)

4. RXN-19334
   2 cob(II)alamin-[corrinoid adenosyltranferase] + a [reduced flavoprotein] => 2 cob(I)alamin-[corrinoid adenosyltranferase] + an [oxidized flavoprotein] + 2 H+  (cytosol)

5. RXN-19341
   2 cob(I)alamin + an [oxidized flavoprotein] + 2 H+ => 2 cob(II)alamin + a [reduced flavoprotein]  (cytosol)

Genes: c1735, c2984